A KEGG organism pathway
Organism: Bifidobacterium breve NCFB 2258 (Prokaryotes > Bacteria > Actinomycetota > Bifidobacterium)
The steps and any description are KEGG's general ones. This genome's genes are matched to them by orthology.

## Genes
- B2258_0603: DNA polymerase III alpha subunit [K02342; EC 2.7.7.7]
- B2258_1271: DNA polymerase III alpha subunit [K02337; EC 2.7.7.7]
- B2258_0129: DNA polymerase III subunit gamma/tau [K02343; EC 2.7.7.7]
- B2258_0158: DNA polymerase III, delta' subunit [K02341; EC 2.7.7.7]
- B2258_1098: DNA polymerase III, delta subunit [K02340; EC 2.7.7.7]
- B2258_0002: DNA polymerase III, beta chain [K02338; EC 2.7.7.7]
- B2258_0225: Replicative DNA helicase [K02314; EC 5.6.2.3]
- B2258_0498: DNA primase [K02316; EC 2.7.7.101]
- B2258_1445: Single-strand DNA binding protein [K03111]
- B2258_0234: Single-strand DNA binding protein [K03111]
- B2258_1613: Ribonuclease HI [K03469; EC 3.1.26.4]
- B2258_0382: Ribonuclease HII [K03470; EC 3.1.26.4]
- B2258_0636: NAD-dependent DNA ligase [K01972; EC 6.5.1.2]

This pathway is DNA replication - Bifidobacterium breve NCFB 2258.
KEGG pathway bbrn03030
Class: Genetic Information Processing > Replication and repair
